BtaSBML2964 (kaist-sbml/BtaSBML2964): Inositol phosphate metabolism
Organism: Homo sapiens
93 reactions and 105 genes.

1. 5-Diphosphoinositol pentakisphosphate diphosphohydrolase (MAR07654), EC 2.7.4.21
   5-pp-inspP5 + H2O -> H+ + myo-inositol-hexakisphosphate + Pi  (nucleus)
   Genes: PPIP5K1 or IP6K2 or PPIP5K2 or IP6K3 or IP6K1

2. ATP:1D-myo-inositol-1,3,4,6-tetrakisphosphate 5-phosphotransferase (MAR08800), EC 2.7.1.151
   1D-myo-inositol-1,3,4,6-tetrakisphosphate + ATP -> 1D-myo-inositol-1,3,4,5,6-pentakisphosphate + ADP + H+  (nucleus)
   Genes: IPMK

3. MAR08836, EC 2.7.4.21
   1D-myo-inositol-bisdiphosphate-tetrakisphosphate + 2 H2O -> 1D-myo-inositol-1,3,4,5,6-pentakisphosphate + H+ + Pi + PPi  (nucleus)
   Genes: PPIP5K1 or IP6K2 or PPIP5K2 or IP6K3 or IP6K1

4. Phosphatidylinositol 4-Phosphate 3-Kinase, Endoplasmic Reticulum (MAR01618), EC 2.7.1.68
   ATP + 1-phosphatidyl-1D-myo-inositol-4-phosphate -> ADP + H+ + 1-phosphatidyl-1D-myo-inositol-3,4-bisphosphate  (endoplasmic reticulum)
   Genes: PIK3C2B
   Evidence: PMID 9830063

5. MAR00663, EC 3.1.4.11
   H2O + PI pool -> 1,2-diacylglycerol-LD-PI pool + H+ + inositol-1-phosphate  (cytosol)
   Genes: PLCB3 or PLCB1 or PLCD4 or PLCH1 or PLCG1 or PLCD1 or PLCB4 or PLCE1 or PLCD3 or PLCH2 or PLCL2 or PLCG2 or PLCL1 or PLCZ1 or PLCXD2
   Evidence: PMID 11509606, 7356635

6. MAR04308, EC 5.5.1.4
   inositol-1-phosphate -> glucose-6-phosphate  (cytosol)
   Genes: ISYNA1
   Evidence: PMID 12941308

7. 1D-myo-inositol-3-phosphate lyase (isomerizing) (MAR06572), EC 5.5.1.4
   glucose-6-phosphate -> 1D-myo-inositol-3-phosphate  (cytosol)
   Genes: ISYNA1

8. 1D-myo-inositol 3-phosphate phosphohydrolase (MAR06571), EC 3.1.3.25
   1D-myo-inositol-3-phosphate + H2O -> inositol + Pi  (cytosol)
   Genes: BPNT2 or IMPA2

9. myo-Inositol:oxygen oxidoreductase (MAR06539), EC 1.13.99.1
   inositol + O2 -> glucuronate + H+ + H2O  (cytosol)
   Genes: MIOX
   Evidence: PMID 15504367, 2226462, 6822903

10. 1D-myo-inositol 1-phosphate phosphohydrolase (MAR06540), EC 3.1.3.25
   H2O + inositol-1-phosphate -> inositol + Pi  (cytosol)
   Genes: BPNT2 or IMPA2
   Evidence: PMID 1319157, 2829849, 2906139, 2999094

11. ATP:1-phosphatidyl-1D-myo-inositol 3-phosphotransferase (MAR06542), EC 2.7.1.137
   ATP + PI pool -> 1-phosphatidyl-1D-myo-inositol-3-phosphate + ADP + H+  (cytosol)
   Genes: PIK3C3

12. 1-Phosphatidyl-1D-myo-inositol 3-phosphate 3-phosphohydrolase (MAR06543), EC 3.1.3.64
   1-phosphatidyl-1D-myo-inositol-3-phosphate + H2O -> PI pool + Pi  (cytosol)
   Genes: MTM1 or MTMR12
   Evidence: PMID 7556092

13. ATP:1-Phosphatidyl-1D-myo-inositol 4-phosphotransferase (MAR06546), EC 2.7.1.67
   ATP + PI pool -> 1-phosphatidyl-1D-myo-inositol-4-phosphate + ADP + H+  (cytosol)
   Genes: PI4KA or PI4KB or PI4K2B or PI4K2A
   Evidence: PMID 7556092

14. ATP:1-Phosphatidyl-1D-myo-inositol 4-phosphotransferase (MAR06547), EC 3.1.3.-
   1-phosphatidyl-1D-myo-inositol-4-phosphate + H2O -> PI pool + Pi  (cytosol)
   Genes: INPP5F or PTPRQ or SGPP2 or PLPP6 or MTMR7 or CTDSPL2 or PLPPR5 or MTMR6 or INPPL1 or MTMR14 or MTMR2 or NT5DC3 or DUSP11 or SGPP1 or PMPCA or PTPDC1 or MTMR8 or MTMR1 or FIG4 or MDP1 or TNS2 or NT5M or PHPT1 or PLPP7 or NT5C or SACM1L
   Evidence: PMID 7556092

15. MAR06579, EC 2.7.1.68
   ATP + PI pool -> 1-phosphatidyl-1D-myo-inositol-5-phosphate + ADP + H+  (cytosol)
   Genes: PIP5K1B or PIP5K1A or PIP5KL1 or PIP5K1C
   Evidence: PMID 9211928, 10231032, 11493657, 10358929

16. ATP:1-phosphatidyl-1D-myo-inositol-5-phosphate 4-phosphotransferase (MAR06554), EC 2.7.1.149
   1-phosphatidyl-1D-myo-inositol-5-phosphate + ATP -> ADP + H+ + phosphatidylinositol-4,5-bisphosphate  (cytosol)
   Genes: (PIP4K2A and PIP4K2B) or PIP4K2C
   Evidence: PMID 9356448, 7567999, 11756679, 9295334, 7567999, 11756679, 9356448, 7556092

17. Phosphatidyl-myo-inositol-4,5-bisphosphate 4-phosphohydrolase (MAR06552), EC 3.1.3.36
   H2O + phosphatidylinositol-4,5-bisphosphate -> 1-phosphatidyl-1D-myo-inositol-4-phosphate + Pi  (cytosol)
   Genes: SYNJ1 or SYNJ2 or INPP5E or OCRL or INPP5B

18. ATP:1-phosphatidyl-1D-myo-inositol-4-phosphate 3-phosphotransferase (MAR06548), EC 2.7.1.154
   1-phosphatidyl-1D-myo-inositol-4-phosphate + ATP -> 1-phosphatidyl-1D-myo-inositol-3,4-bisphosphate + ADP + H+  (cytosol)
   Genes: (PIK3R5 and (PIK3C2G or PIK3C2B)) or PIK3C2A

19. 1-phosphatidyl-1D-myo-inositol-3,4-bisphosphate 4-phosphohydrolase (MAR06549), EC 3.1.3.66
   1-phosphatidyl-1D-myo-inositol-3,4-bisphosphate + H2O -> 1-phosphatidyl-1D-myo-inositol-3-phosphate + Pi  (cytosol)
   Genes: INPP4A or INPP4B

20. ATP:1-phosphatidyl-1D-myo-inositol-3-phosphate 5-phosphotransferase (MAR06544), EC 2.7.1.150
   1-phosphatidyl-1D-myo-inositol-3-phosphate + ATP -> 1-phosphatidyl-myo-inositol-3,5-bisphosphate + ADP + H+  (cytosol)
   Genes: PIKFYVE
   Evidence: PMID 9211928, 10231032, 11493657, 10358929

21. MAR06545, EC 3.1.3.-
   1-phosphatidyl-myo-inositol-3,5-bisphosphate + H2O -> 1-phosphatidyl-1D-myo-inositol-3-phosphate + Pi  (cytosol)
   Genes: INPP5F or PTPRQ or SGPP2 or PLPP6 or MTMR7 or CTDSPL2 or PLPPR5 or MTMR6 or INPPL1 or MTMR14 or MTMR2 or ASB12 or NT5DC3 or DUSP11 or SGPP1 or PMPCA or PTPDC1 or MTMR8 or MTMR1 or FIG4 or MDP1 or TNS2 or NT5M or PHPT1 or PLPP7 or NT5C or SACM1L

22. MAR08813, EC 2.7.1.68
   1-phosphatidyl-1D-myo-inositol-3-phosphate + ATP -> 1-phosphatidyl-1D-myo-inositol-3,4-bisphosphate + ADP + H+  (cytosol)
   Genes: PIP5K1B or PIP5K1A or PIP5KL1 or PIP5K1C

23. 1-Phosphatidyl-1D-myo-inositol 3,4-bisphosphate 3-phosphohydrolase (MAR06550), EC 3.1.3.67
   1-phosphatidyl-1D-myo-inositol-3,4-bisphosphate + H2O -> 1-phosphatidyl-1D-myo-inositol-4-phosphate + Pi  (cytosol)
   Genes: PTEN or TPTE2 [LOC516736]

24. ATP:1-phosphatidyl-1D-myo-inositol-4-phosphate 5-phosphotransferase (MAR06551), EC 2.7.1.68
   1-phosphatidyl-1D-myo-inositol-4-phosphate + ATP -> ADP + H+ + phosphatidylinositol-4,5-bisphosphate  (cytosol)
   Genes: PIP5K1B or PIP5K1A or PIP5KL1 or PIP5K1C

25. 1-phosphatidyl-1D-myo-inositol-4,5-bisphosphate 4-phosphohydrolase (MAR06553), EC 3.1.3.78
   H2O + phosphatidylinositol-4,5-bisphosphate -> 1-phosphatidyl-1D-myo-inositol-5-phosphate + Pi  (cytosol)
   Genes: PIP4P1 or PIP4P2

26. MAR06583, EC 3.1.3.67
   1-phosphatidyl-1D-myo-inositol-5-phosphate + H2O -> PI pool + Pi  (cytosol)
   Genes: PTEN or TPTE2 [LOC516736]
   Evidence: PMID 7556092, 9367831

27. MAR06587, EC 2.7.1.137
   1-phosphatidyl-1D-myo-inositol-5-phosphate + ATP -> 1-phosphatidyl-myo-inositol-3,5-bisphosphate + ADP + H+  (cytosol)
   Genes: PIK3C3
   Evidence: PMID 9211928, 9043658, 11493657, 10358929

28. MAR08824, EC 2.7.1.137
   1-phosphatidyl-1D-myo-inositol-5-phosphate + ATP -> ADP + H+ + phosphatidylinositol-3,5-bisphosphate  (cytosol)
   Genes: PIK3C3

29. MAR06591, EC 3.1.3.-
   H2O + phosphatidylinositol-3,5-bisphosphate -> 1-phosphatidyl-1D-myo-inositol-5-phosphate + Pi  (cytosol)
   Genes: INPP5F or PTPRQ or SGPP2 or PLPP6 or MTMR7 or CTDSPL2 or PLPPR5 or MTMR6 or INPPL1 or MTMR14 or MTMR2 or NT5DC3 or DUSP11 or SGPP1 or PMPCA or PTPDC1 or MTMR8 or MTMR1 or FIG4 or MDP1 or TNS2 or NT5M or PHPT1 or PLPP7 or NT5C or SACM1L
   Evidence: PMID 7556092

30. MAR06595, EC 2.7.1.68
   ATP + phosphatidylinositol-3,5-bisphosphate -> ADP + H+ + phosphatidylinositol-3,4,5-trisphosphate  (cytosol)
   Genes: PIP5K1B or PIP5K1A or PIP5KL1 or PIP5K1C
   Evidence: PMID 9211928, 10231032, 11493657, 10358929

31. Phosphatidylinositol-3,4,5-trisphosphate 3-phosphohydrolase (MAR06556), EC 3.1.3.67
   H2O + phosphatidylinositol-3,4,5-trisphosphate -> phosphatidylinositol-4,5-bisphosphate + Pi  (cytosol)
   Genes: PTEN or TPTE2 [LOC516736]

32. ATP:1-phosphatidyl-1D-myo-inositol-4,5-bisphosphate 3-phosphotransferase (MAR06555), EC 2.7.1.153
   ATP + phosphatidylinositol-4,5-bisphosphate -> ADP + H+ + phosphatidylinositol-3,4,5-trisphosphate  (cytosol)
   Genes: (PIK3R3 and PIK3R5 and PIK3R6 and PIK3CB) or (PIK3R6 and PIK3R2 and PIK3CG) or (PIK3R5 and PIK3CA) or (PIK3R5 and PIK3R2 and PIK3CD) or (PIK3R1 and PIK3CA) or (PIK3R1 and PIK3CD) or (PIK3R3 and PIK3R5 and PIK3CD) or (PIK3R5 and PIK3CG)

33. 1-phosphatidyl-1D-myo-inositol-3,4,5-trisphosphate 5-phosphohydrolase (MAR06557), EC 3.1.3.-
   H2O + phosphatidylinositol-3,4,5-trisphosphate -> 1-phosphatidyl-1D-myo-inositol-3,4-bisphosphate + Pi  (cytosol)
   Genes: INPP5F or PTPRQ or SGPP2 or PLPP6 or MTMR7 or CTDSPL2 or PLPPR5 or MTMR6 or INPPL1 or MTMR14 or MTMR2 or ASB12 or NT5DC3 or DUSP11 or SGPP1 or PMPCA or PTPDC1 or MTMR8 or MTMR1 or FIG4 or MDP1 or TNS2 or NT5M or PHPT1 or PLPP7 or NT5C or SACM1L
   Evidence: PMID 7556092

34. MAR06592, EC 2.7.1.68
   1-phosphatidyl-1D-myo-inositol-3,4-bisphosphate + ATP -> ADP + H+ + phosphatidylinositol-3,4,5-trisphosphate  (cytosol)
   Genes: PIP5K1B or PIP5K1A or PIP5KL1 or PIP5K1C
   Evidence: PMID 9211928, 10231032, 11493657, 10358929

35. MAR06558, EC 3.1.3.67
   H2O + phosphatidylinositol-3,4,5-trisphosphate -> phosphatidylinositol-3,5-bisphosphate + Pi  (cytosol)
   Genes: PTEN or TPTE2 [LOC516736]
   Evidence: PMID 7556092

36. 1-Phosphatidyl-1D-myo-inositol-4,5-bisphosphate inositoltrisphosphohydrolase (MAR06559), EC 3.1.4.11
   H2O + phosphatidylinositol-4,5-bisphosphate -> 1,2-diacylglycerol-LD-PI pool + D-myo-inositol-1,4,5-trisphosphate + H+  (cytosol)
   Genes: PLCB3 or PLCB1 or PLCD4 or PLCB2 or PLCH1 or PLCG1 or PLCD1 or PLCB4 or PLCE1 or PLCD3 or PLCH2 or PLCL2 or PLCG2 or PLCL1 or PLCZ1 or PLCXD2

37. D-myo-Inositol-1,4,5-trisphosphate 5-phosphohydrolase (MAR06560), EC 3.1.3.56
   D-myo-inositol-1,4,5-trisphosphate + H2O -> 1D-myo-inositol-1,4-bisphosphate + Pi  (cytosol)
   Genes: INPP5A or INPP5K or INPP5J

38. D-myo-Inositol-1,4-bisphosphate 1-phosphohydrolase (MAR06561), EC 3.1.3.57
   1D-myo-inositol-1,4-bisphosphate + H2O -> 1D-myo-inositol-4-phosphate + Pi  (cytosol)
   Genes: INPP1

39. 1D-myo-inositol 4-phosphate phosphohydrolase (MAR06562), EC 3.1.3.25
   1D-myo-inositol-4-phosphate + H2O -> inositol + Pi  (cytosol)
   Genes: BPNT2 or IMPA2

40. MAR08806
   1D-myo-inositol-1,4-bisphosphate + H2O -> inositol-1-phosphate + Pi  (cytosol)

41. ATP:1D-myo-inositol-1,4,5-trisphosphate 3-phosphotransferase (MAR06563), EC 2.7.1.127
   ATP + D-myo-inositol-1,4,5-trisphosphate -> 1D-myo-inositol-1,3,4,5-tetrakisphosphate + ADP + H+  (cytosol)
   Genes: ITPKB or ITPKC or ITPKA

42. D-myo-Inositol 1,3,4,5-tetrakisphosphate 3-phosphohydrolase (MAR06564), EC 3.1.3.62
   1D-myo-inositol-1,3,4,5-tetrakisphosphate + H2O -> D-myo-inositol-1,4,5-trisphosphate + Pi  (cytosol)
   Genes: MINPP1

43. ATP:1D-myo-inositol-1,4,5-trisphosphate 6-phosphotransferase (MAR06573), EC 2.7.1.151
   ATP + D-myo-inositol-1,4,5-trisphosphate -> 1D-myo-inositol-1,4,5,6-tetrakisphosphate + ADP + H+  (cytosol)
   Genes: IPMK

44. ATP:1D-myo-inositol-1,4,5,6-tetrakisphosphate 3-phosphotransferase (MAR06574), EC 2.7.1.151
   1D-myo-inositol-1,4,5,6-tetrakisphosphate + ATP -> 1D-myo-inositol-1,3,4,5,6-pentakisphosphate + ADP + H+  (cytosol)
   Genes: IPMK

45. ATP:1D-myo-inositol-3,4,5,6-tetrakisphosphate 1-phosphotransferase (MAR06575), EC 2.7.1.134
   1D-myo-inositol-1,3,4,5,6-pentakisphosphate + ADP + H+ <-> 1D-myo-inositol-3,4,5,6-tetrakisphosphate + ATP  (cytosol)
   Genes: ITPK1

46. ATP:1D-myo-inositol 1,3,4,5,6-pentakisphosphate 2-phosphotransferase (MAR06576), EC 2.7.1.158
   1D-myo-inositol-1,3,4,5,6-pentakisphosphate + ATP -> ADP + H+ + myo-inositol-hexakisphosphate  (cytosol)
   Genes: IPPK

47. ATP:1D-myo-inositol-hexakisphosphate 5-phosphotransferase (MAR07652), EC 2.7.4.21
   ATP + myo-inositol-hexakisphosphate -> 5-pp-inspP5 + ADP  (cytosol)
   Genes: PPIP5K1 or IP6K2 or PPIP5K2 or IP6K3 or IP6K1

48. 5-Diphosphoinositol pentakisphosphate diphosphohydrolase (MAR07655), EC 3.6.1.52
   5-pp-inspP5 + H2O -> H+ + myo-inositol-hexakisphosphate + Pi  (cytosol)
   Genes: NUDT10 or NUDT3 or NUDT4

49. ATP:1D-myo-inositol-5-diphosphate-pentakisphosphate phosphotransferase (MAR07656), EC 2.7.4.24
   5-pp-inspP5 + ATP -> 1D-myo-inositol-bisdiphosphate-tetrakisphosphate + ADP  (cytosol)
   Genes: PPIP5K2 or PPIP5K1

50. MAR08835, EC 2.7.4.21
   1D-myo-inositol-bisdiphosphate-tetrakisphosphate + 2 H2O -> 1D-myo-inositol-1,3,4,5,6-pentakisphosphate + H+ + Pi + PPi  (cytosol)
   Genes: PPIP5K1 or IP6K2 or PPIP5K2 or IP6K3 or IP6K1

51. MAR10067
   1D-myo-inositol-1,3,4,5,6-pentakisphosphate + H2O -> 1D-myo-inositol-1,4,5,6-tetrakisphosphate + Pi  (cytosol)
   Genes: IPMK

52. MAR10068
   1D-myo-inositol-1,4,5,6-tetrakisphosphate + H2O -> D-myo-inositol-1,4,5-trisphosphate + Pi  (cytosol)

53. D-myo-Inositol 1,3,4,5-tetrakisphosphate 5-phosphohydrolase (MAR06565), EC 3.1.3.56, 3.1.3.86
   1D-myo-inositol-1,3,4,5-tetrakisphosphate + H2O -> 1D-myo-inositol-1,3,4-trisphosphate + Pi  (cytosol)
   Genes: INPP5A or INPP5K or INPP5J or INPP5D

54. ATP:1D-myo-inositol-1,3,4-trisphosphate 5-phosphotransferase (MAR06566), EC 2.7.1.159
   1D-myo-inositol-1,3,4-trisphosphate + ATP -> 1D-myo-inositol-1,3,4,5-tetrakisphosphate + ADP + H+  (cytosol)
   Genes: ITPK1

55. ATP:1D-myo-inositol-1,3,4-trisphosphate 6-phosphotransferase (MAR06567), EC 2.7.1.159
   1D-myo-inositol-1,3,4-trisphosphate + ATP -> 1D-myo-inositol-1,3,4,6-tetrakisphosphate + ADP + H+  (cytosol)
   Genes: ITPK1

56. ATP:1D-myo-inositol-1,3,4,6-tetrakisphosphate 5-phosphotransferase (MAR06568), EC 2.7.1.140
   1D-myo-inositol-1,3,4,6-tetrakisphosphate + ATP -> 1D-myo-inositol-1,3,4,5,6-pentakisphosphate + ADP + H+  (cytosol)
   Genes: IPMK

57. D-myo-Inositol 1,3,4-trisphosphate 1-phosphohydrolase (MAR06569), EC 3.1.3.57
   1D-myo-inositol-1,3,4-trisphosphate + H2O -> 1D-myo-inositol-3,4-bisphosphate + Pi  (cytosol)
   Genes: INPP1

58. D-myo-Inositol-3,4-bisphosphate 4-phosphohydrolase (MAR06570), EC 3.1.3.66
   1D-myo-inositol-3,4-bisphosphate + H2O -> 1D-myo-inositol-3-phosphate + Pi  (cytosol)
   Genes: INPP4A or INPP4B

59. MAR08801
   1D-myo-inositol-1,3,4-trisphosphate + H2O -> inositol-1,3-bisphosphate + Pi  (cytosol)

60. D-myo-Inositol-1,3-bisphosphate 3-phosphohydrolase (MAR08802)
   H2O + inositol-1,3-bisphosphate -> inositol-1-phosphate + Pi  (cytosol)
   Genes: MTM1

61. MAR08822, EC 3.1.4.11
   1-phosphatidyl-1D-myo-inositol-4-phosphate + H2O -> 1,2-diacylglycerol-LD-PI pool + 1D-myo-inositol-1,4-bisphosphate + H+  (cytosol)
   Genes: PLCB3 or PLCB1 or PLCD4 or PLCH1 or PLCG1 or PLCD1 or PLCB4 or PLCE1 or PLCD3 or PLCH2 or PLCL2 or PLCG2 or PLCL1 or PLCZ1 or PLCXD2

62. MAR08815, EC 2.7.1.68
   1-phosphatidyl-1D-myo-inositol-3-phosphate + ATP -> ADP + H+ + phosphatidylinositol-3,5-bisphosphate  (cytosol)
   Genes: PIP5K1B or PIP5K1A or PIP5KL1 or PIP5K1C

63. MAR06580, EC 2.7.1.68
   ATP + PI pool -> 1-phosphatidyl-1D-myo-inositol-5-phosphate + ADP + H+  (Golgi apparatus)
   Genes: PIP5K1B or PIP5K1A or PIP5KL1 or PIP5K1C
   Evidence: PMID 9211928, 10231032, 11493657, 10358929

64. MAR06584, EC 3.1.3.67
   1-phosphatidyl-1D-myo-inositol-5-phosphate + H2O -> PI pool + Pi  (Golgi apparatus)
   Genes: PTEN or TPTE2 [LOC516736]
   Evidence: PMID 7556092, 9367831

65. MAR06588, EC 2.7.1.137
   1-phosphatidyl-1D-myo-inositol-5-phosphate + ATP -> 1-phosphatidyl-myo-inositol-3,5-bisphosphate + ADP + H+  (Golgi apparatus)
   Genes: PIK3C3
   Evidence: PMID 9211928, 9043658, 11493657, 10358929

66. MAR06581, EC 2.7.1.68
   ATP + PI pool -> 1-phosphatidyl-1D-myo-inositol-5-phosphate + ADP + H+  (endoplasmic reticulum)
   Genes: PIP5K1B or PIP5K1A or PIP5KL1 or PIP5K1C
   Evidence: PMID 9211928, 10231032, 11493657, 10358929

67. MAR06585, EC 3.1.3.67
   1-phosphatidyl-1D-myo-inositol-5-phosphate + H2O -> PI pool + Pi  (endoplasmic reticulum)
   Genes: PTEN or TPTE2 [LOC516736]
   Evidence: PMID 7556092, 9367831

68. ATP:1-phosphatidyl-1D-myo-inositol 3-phosphotransferase (MAR08827), EC 2.7.1.154
   ATP + PI pool -> 1-phosphatidyl-1D-myo-inositol-3-phosphate + ADP + H+  (endoplasmic reticulum)
   Genes: PIK3C2B or PIK3C2G or PIK3C2A

69. MAR06589, EC 2.7.1.137
   1-phosphatidyl-1D-myo-inositol-5-phosphate + ATP -> 1-phosphatidyl-myo-inositol-3,5-bisphosphate + ADP + H+  (endoplasmic reticulum)
   Genes: PIK3C3
   Evidence: PMID 9211928, 9043658, 11493657, 10358929

70. MAR08825, EC 2.7.1.154
   1-phosphatidyl-1D-myo-inositol-5-phosphate + ATP -> ADP + H+ + phosphatidylinositol-3,5-bisphosphate  (endoplasmic reticulum)
   Genes: PIK3C2B or PIK3C2G or PIK3C2A

71. MAR08799, EC 2.7.1.151
   1D-myo-inositol-1,3,4,5-tetrakisphosphate + ATP -> 1D-myo-inositol-1,3,4,5,6-pentakisphosphate + ADP + H+  (nucleus)
   Genes: IPMK

72. ATP:1D-myo-inositol-1,4,5,6-tetrakisphosphate 3-phosphotransferase (MAR08803), EC 2.7.1.151
   1D-myo-inositol-1,4,5,6-tetrakisphosphate + ATP -> 1D-myo-inositol-1,3,4,5,6-pentakisphosphate + ADP + H+  (nucleus)
   Genes: IPMK

73. ATP:1D-myo-inositol-1,4,5-trisphosphate 6-phosphotransferase (MAR08804), EC 2.7.1.151
   ATP + D-myo-inositol-1,4,5-trisphosphate -> 1D-myo-inositol-1,4,5,6-tetrakisphosphate + ADP + H+  (nucleus)
   Genes: IPMK

74. ATP:1D-myo-inositol-1,4,5-trisphosphate 3-phosphotransferase (MAR08805), EC 2.7.1.151
   ATP + D-myo-inositol-1,4,5-trisphosphate -> 1D-myo-inositol-1,3,4,5-tetrakisphosphate + ADP + H+  (nucleus)
   Genes: IPMK

75. Phosphatidylinositol-3,4,5-trisphosphate 3-phosphohydrolase (MAR08807), EC 3.1.3.67
   H2O + phosphatidylinositol-3,4,5-trisphosphate -> phosphatidylinositol-4,5-bisphosphate + Pi  (nucleus)
   Genes: PTEN

76. ATP:1-phosphatidyl-1D-myo-inositol-4,5-bisphosphate 3-phosphotransferase (MAR08816)
   ATP + phosphatidylinositol-4,5-bisphosphate -> ADP + H+ + phosphatidylinositol-3,4,5-trisphosphate  (nucleus)
   Genes: PIK3CB or PIK3CG or PIK3CA or PIK3CD

77. 1-phosphatidyl-1D-myo-inositol-3,4,5-trisphosphate 5-phosphohydrolase (MAR08808)
   H2O + phosphatidylinositol-3,4,5-trisphosphate -> 1-phosphatidyl-1D-myo-inositol-3,4-bisphosphate + Pi  (nucleus)
   Genes: INPPL1 or INPP5D

78. 1-Phosphatidyl-1D-myo-inositol 3,4-bisphosphate 3-phosphohydrolase (MAR08809)
   1-phosphatidyl-1D-myo-inositol-3,4-bisphosphate + H2O -> 1-phosphatidyl-1D-myo-inositol-4-phosphate + Pi  (nucleus)
   Genes: MTM1

79. ATP:1-phosphatidyl-1D-myo-inositol-4-phosphate 3-phosphotransferase (MAR08819)
   1-phosphatidyl-1D-myo-inositol-4-phosphate + ATP -> 1-phosphatidyl-1D-myo-inositol-3,4-bisphosphate + ADP + H+  (nucleus)
   Genes: PIK3C2B or PIK3C2G or PIK3C2A

80. 1-phosphatidyl-1D-myo-inositol-3,4-bisphosphate 4-phosphohydrolase (MAR08810)
   1-phosphatidyl-1D-myo-inositol-3,4-bisphosphate + H2O -> 1-phosphatidyl-1D-myo-inositol-3-phosphate + Pi  (nucleus)
   Genes: INPP4A or INPP4B

81. 1-Phosphatidyl-1D-myo-inositol 3-phosphate 3-phosphohydrolase (MAR08812)
   1-phosphatidyl-1D-myo-inositol-3-phosphate + H2O -> PI pool + Pi  (nucleus)
   Genes: MTM1

82. ATP:1-phosphatidyl-1D-myo-inositol 3-phosphotransferase (MAR08829)
   ATP + PI pool -> 1-phosphatidyl-1D-myo-inositol-3-phosphate + ADP + H+  (nucleus)
   Genes: PIK3C3

83. MAR08814
   1-phosphatidyl-1D-myo-inositol-3-phosphate + ATP -> 1-phosphatidyl-1D-myo-inositol-3,4-bisphosphate + ADP + H+  (nucleus)
   Genes: PIP5K1B or PIP5K1A or PIP5KL1 or PIP5K1C

84. MAR08811
   1-phosphatidyl-1D-myo-inositol-3,4-bisphosphate + ATP -> ADP + H+ + phosphatidylinositol-3,4,5-trisphosphate  (nucleus)
   Genes: PIP5K1B or PIP5K1A or PIP5KL1 or PIP5K1C

85. ATP:1-Phosphatidyl-1D-myo-inositol 4-phosphotransferase (MAR08830)
   ATP + PI pool -> 1-phosphatidyl-1D-myo-inositol-4-phosphate + ADP + H+  (nucleus)
   Genes: PI4KA or PI4KB or PI4K2B or PI4K2A

86. ATP:1-Phosphatidyl-1D-myo-inositol 4-phosphotransferase (MAR08820)
   1-phosphatidyl-1D-myo-inositol-4-phosphate + H2O -> PI pool + Pi  (nucleus)

87. MAR08831
   ATP + PI pool -> 1-phosphatidyl-1D-myo-inositol-5-phosphate + ADP + H+  (nucleus)
   Genes: PIP5K1B or PIP5K1A or PIP5KL1 or PIP5K1C

88. ATP:1-phosphatidyl-1D-myo-inositol-5-phosphate 4-phosphotransferase (MAR08826)
   1-phosphatidyl-1D-myo-inositol-5-phosphate + ATP -> ADP + H+ + phosphatidylinositol-4,5-bisphosphate  (nucleus)
   Genes: (PIP4K2A and PIP4K2B) or PIP4K2C

89. Phosphatidyl-myo-inositol-4,5-bisphosphate 4-phosphohydrolase (MAR08817)
   H2O + phosphatidylinositol-4,5-bisphosphate -> 1-phosphatidyl-1D-myo-inositol-4-phosphate + Pi  (nucleus)
   Genes: SYNJ1 or SYNJ2 or INPP5E or OCRL or INPP5B

90. ATP:1-phosphatidyl-1D-myo-inositol-4-phosphate 5-phosphotransferase (MAR08821)
   1-phosphatidyl-1D-myo-inositol-4-phosphate + ATP -> ADP + H+ + phosphatidylinositol-4,5-bisphosphate  (nucleus)
   Genes: PIP5K1B or PIP5K1A or PIP5KL1 or PIP5K1C

91. 1-Phosphatidyl-1D-myo-inositol-4,5-bisphosphate inositoltrisphosphohydrolase (MAR08818), EC 3.1.4.11
   H2O + phosphatidylinositol-4,5-bisphosphate -> D-myo-inositol-1,4,5-trisphosphate + H+ + 1,2-diacylglycerol-LD-PI pool  (nucleus)
   Genes: PLCB3 or PLCB1 or PLCB2 or PLCG1 or PLCD1 or PLCB4 or PLCE1 or PLCD3 or PLCD4 or PLCG2 or PLCZ1

92. MAR08823, EC 3.1.4.11
   1-phosphatidyl-1D-myo-inositol-4-phosphate + H2O -> 1D-myo-inositol-1,4-bisphosphate + H+ + 1,2-diacylglycerol-LD-PI pool  (nucleus)
   Genes: PLCB1

93. MAR08833, EC 3.1.4.11
   H2O + PI pool -> H+ + inositol-1-phosphate + 1,2-diacylglycerol-LD-PI pool  (nucleus)
   Genes: PLCB1